Ascorbate and aldarate metabolism in Myxococcus xanthus (strain DK 1622)
Subsystem of Path2Models BMID000000140860, a genome-scale metabolic model of Myxococcus xanthus (strain DK 1622). It holds 4 reactions and 6 genes.
The model assigns no subsystems; reactions are grouped by the KEGG pathway of their KEGG reaction, so a group may be only a fragment of its pathway. Arrows are two-way because the pipeline did not curate directions.

- H2O + NADP(+) + 2,5-dioxopentanoate <=> 2 H(+) + 2-oxoglutarate + NADPH in the intracellular. 2,5-dioxopentanoate:NADP+ 5-oxidoreductase (EC 1.2.1.-, 1.2.1.26, 1.2.1.3), encoded by MXAN_RS03035 [MXAN_0625] or MXAN_RS03040 [MXAN_0626] or adh [MXAN_5040]. KEGG R00264.
- H2O + UDP-D-glucose(2-) + 2 NAD(+) <=> 3 H(+) + 2 NADH(2-) + UDP-alpha-D-glucuronate(3-) in the intracellular. UDP-glucose:NAD+ 6-oxidoreductase (EC 1.1.1.22), encoded by MXAN_RS05035 [MXAN_1048] or MetaCyc_GIWU_1036_MONOMER. KEGG R00286.
- H(+) + NADH(2-) + L-galactono-1,4-lactone <=> L-galactopyranose + NAD(+) in the intracellular. L-galactose:NAD+ 1-oxidoreductase (EC 1.1.1.122, 1.1.1.316), encoded by MXAN_RS03370 [MXAN_0697]. KEGG R07675.
- 3 H(+) + NADH(2-) + D-glucarate <=> D-glucurono-6,3-lactone + 2 H2O + NAD(+) in the intracellular. D-Glucuronolactone:NAD+ oxidoreductase (EC 1.2.1.3), encoded by MXAN_RS03035 [MXAN_0625] or MXAN_RS03040 [MXAN_0626] or adh [MXAN_5040]. KEGG R02957.

Genes: MXAN_RS05035, MetaCyc_GIWU_1036_MONOMER, MXAN_RS03035, MXAN_RS03040, adh, MXAN_RS03370